iMM904_NADcorrected_1127_FTHFLm (tlawrence3/Tasmanian-Devil): genome-scale metabolic model of Saccharomyces cerevisiae S288C
File iMM904_NADcorrected_1127_FTHFLm.xml in the GitHub repository tlawrence3/Tasmanian-Devil.

The model has 1127 reactions, 811 metabolites and 720 genes. Metabolites by compartment: cytoplasm 446, extracellular 154, mitochondrion 152, peroxisome 27, endoplasmic_reticulum 14, vacuole 13, nucleus 5.

Subsystems (reactions, genes):
- Exchange: 155, 0
- Transport Extracellular: 140, 93
- Transport Mitochondrial: 83, 17
- Nucleotide Salvage Pathway: 75, 28
- Sterol Metabolism: 47, 31
- Purine and Pyrimidine Biosynthesis: 44, 42
- Fatty Acid Biosynthesis: 34, 17
- Tyrosine Tryptophan and Phenylalanine Metabolism: 33, 29
- Phospholipid Biosynthesis: 30, 29
- Complex Alcohol Metabolism: 26, 17
- Alternate Carbon Metabolism: 24, 39
- Folate Metabolism: 22, 17
- Arginine and Proline Metabolism: 20, 18
- GlycolysisGluconeogenesis: 19, 29
- Transport Peroxisomal: 18, 1
- Glycine and Serine Metabolism: 18, 16
- Quinone Biosynthesis: 17, 9
- Valine Leucine and Isoleucine Metabolism: 17, 10
- Methionine Metabolism: 17, 15
- Transport Vacuolar: 17, 4
- Oxidative Phosphorylation: 16, 60
- Pyruvate Metabolism: 15, 19
- Threonine and Lysine Metabolism: 14, 11
- Pantothenate and CoA Biosynthesis: 14, 9
- Thiamine Metabolism: 14, 6
- Glutamate metabolism: 13, 14
- Histidine Metabolism: 13, 15
- Pentose Phosphate Pathway: 12, 16
- Sphingolipid Metabolism: 12, 2
- Citric Acid Cycle: 11, 21
- Glycerolipid Metabolism: 11, 16
- Cysteine Metabolism: 10, 10
- Transport Endoplasmic Reticular: 10, 0
- Anaplerotic reactions: 10, 11
- Riboflavin Metabolism: 10, 10
- Alanine and Aspartate Metabolism: 9, 11
- NAD Biosynthesis: 9, 8
- Porphyrin and Chlorophyll Metabolism: 8, 8
- Phospholipid Metabolism: 8, 7
- Other Amino Acid Metabolism: 7, 10
- Galactose metabolism: 7, 12
- Transport Nuclear: 5, 0
- Fructose and Mannose Metabolism: 5, 6
- Other: 5, 4
- Glutamine Metabolism: 4, 6
- Fatty Acid Metabolism: 3, 3
- Xylose Metabolism: 3, 3
- Starch and Sucrose Metabolism: 2, 4
- Nitrogen Metabolism: 2, 1
- Asparagine metabolism: 2, 5
- Glycoprotein Metabolism: 2, 7
- Pyridoxine Metabolism: 2, 0
- Arabinose Metabolism: 1, 1
- Methane Metabolism: 1, 3
- Anaplerotic Reactions: 1, 2

Biomass reaction biomass published: 1.1348 1 3 beta D Glucan [cytoplasm] + 0.4588 L_Alanine [cytoplasm] + 0.046 AMP [cytoplasm] + 0.1607 L_Arginine [cytoplasm] + 0.1017 L_Asparagine [cytoplasm] + 0.2975 L_Aspartate [cytoplasm] + 59.276 ATP [cytoplasm] + 1e-06 cAMP [cytoplasm] + 1e-06 Chitin monomer [cytoplasm] + 0.0447 CMP [cytoplasm] + 1e-06 Coenzyme_A [cytoplasm] + 0.0066 L_Cysteine [cytoplasm] + 0.0036 dAMP [cytoplasm] + 0.0024 dCMP [cytoplasm] + 0.0024 dGMP [cytoplasm] + 0.0036 dTMP [cytoplasm] + 0.0007 Ergosterol [cytoplasm] + 1e-06 Flavin adenine dinucleotide oxidized [cytoplasm] + 0.1054 L_Glutamine [cytoplasm] + 0.3018 L_Glutamate [cytoplasm] + 0.2904 Glycine [cytoplasm] + 0.5185 Glycogen [cytoplasm] + 0.046 GMP [cytoplasm] + 1e-06 Reduced_glutathione [cytoplasm] + 59.276 H2O [cytoplasm] + 0.0663 L_Histidine [cytoplasm] + 0.1927 L_Isoleucine [cytoplasm] + 0.2964 L_Leucine [cytoplasm] + 0.2862 L_Lysine [cytoplasm] + 0.8079 Mannan [cytoplasm] + 0.0507 L_Methionine [cytoplasm] + 1e-06 Nicotinamide adenine dinucleotide [cytoplasm] + 6e-06 Phosphatidate yeast specific [cytoplasm] + 6e-05 Phosphatidylcholine yeast specific [cytoplasm] + 4.5e-05 phosphatidylethanolamine yeast specific [cytoplasm] + 0.1339 L_Phenylalanine [cytoplasm] + 1e-06 Protoheme [mitochondrion] + 0.1647 L_Proline [cytoplasm] + 1.7e-05 phosphatidylserine yeast specific [cytoplasm] + 5.3e-05 phosphatidyl 1D myo inositol yeast specific [cytoplasm] + 1e-06 Ubiquinone_6 [mitochondrion] + 0.00099 Riboflavin [cytoplasm] + 0.1854 L_Serine [cytoplasm] + 0.02 Sulfate [cytoplasm] + 1e-06 5 6 7 8 Tetrahydrofolate [cytoplasm] + 1e-06 Thiamin_triphosphate [cytoplasm] + 0.1914 L_Threonine [cytoplasm] + 0.0234 Trehalose [cytoplasm] + 6.6e-05 triglyceride yeast specific [cytoplasm] + 0.0284 L_Tryptophan [cytoplasm] + 0.102 L_Tyrosine [cytoplasm] + 0.0599 UMP [cytoplasm] + 0.2646 L_Valine [cytoplasm] + 0.0015 zymosterol [cytoplasm] => 59.276 ADP [cytoplasm] + 58.7 H [cytoplasm] + 59.305 Phosphate [cytoplasm]